One subsystem of AGORA2 Staphylococcus aureus subsp aureus USA300, a genome-scale metabolic model of Staphylococcus aureus subsp aureus USA300, version 2.01: 3 reactions and 5 genes.

1. prephenate dehydrogenase, EC 1.3.1.12
   NAD+ + Prephenate -> 3-(4-hydroxyphenyl)pyruvate + CO2 + NADH  (cytosol)
   Genes: 367830.3.1169_15.peg

2. Tyrosine Transaminase, EC 2.6.1.1, 2.6.1.5, 2.6.1.57, 2.6.1.9
   2-Oxoglutarate + L-tyrosine <-> 3-(4-hydroxyphenyl)pyruvate + L-glutamate  (cytosol)
   Genes: 367830.3.1675_17.peg or 367830.3.2134_21.peg or 367830.3.910_21.peg

3. PrephenateNADP+ oxidoreductase(decarboxylating), EC 1.3.1.13
   NADP+ + Prephenate -> 3-(4-hydroxyphenyl)pyruvate + CO2 + NADPH  (cytosol)
   Genes: NRS_RS07095

Subsystem: Tyrosine metabolism